AGORA2 Streptococcus pneumoniae GA14688: Nucleotide interconversion
Organism: Streptococcus pneumoniae GA14688
54 reactions and 25 genes.

1. Adenylate Kinase (ADK1), EC 2.7.4.3
   AMP + ATP <=> 2 ADP  (cytosol)
   Genes: 760777.3.223_17.peg

2. adenylate kinase (Inorganic triphosphate) (ADK2), EC 2.7.4.3
   AMP + triphosphate(5-) <=> ADP + Diphosphate  (cytosol)
   Genes: CN70_RS04435

3. Adentylate Kinase (GTP) (ADK3), EC 2.7.4.10, 2.7.4.4
   AMP + GTP <=> ADP + GDP  (cytosol)
   Genes: 760777.3.223_17.peg

4. Adenylate Cyclase (ADNCYC), EC 4.6.1.1
   ATP => 3,5-cyclic AMP(1-) + Diphosphate  (cytosol)
   Genes: CN70_RS08515 or CN70_RS08515

5. ADPribose Diphosphatase (ADPRDP), EC 3.6.1.13
   ADPribose + H2O => AMP + 2 H+ + alpha-D-Ribose 5-phosphate  (cytosol)
   Genes: CN70_RS07990

6. 3, 5-Bisphosphate Nucleotidase (BPNT), EC 3.1.3.7, 3.1.3.97
   H2O + adenosine 3,5-bismonophosphate(4-) => AMP + phosphate  (cytosol)

7. ATPcytidine 5-Phosphotransferase (CYTDK1), EC 2.7.1.213, 2.7.1.48
   ATP + Cytidine => ADP + CMP + H+  (cytosol)
   Genes: CN70_RS08960

8. cytidine kinase (GTP) (CYTDK2), EC 2.7.1.213, 2.7.1.48
   Cytidine + GTP => CMP + GDP + H+  (cytosol)
   Genes: CN70_RS08960

9. Cytidylate Kinase (CMP) (CYTK1), EC 2.7.4.14, 2.7.4.25
   ATP + CMP <=> ADP + CDP  (cytosol)
   Genes: CN70_RS10620

10. adenylate kinase (CTP) (ADK5)
   AMP + CTP <=> ADP + CDP  (cytosol)
   Genes: 760777.3.223_17.peg

11. Nucleoside-Diphosphate Kinase (ATP:CDP) (NDPK3), EC 2.7.4.6
   ATP + CDP <=> ADP + CTP  (cytosol)
   Genes: CN70_RS12315

12. ribonucleoside-triphosphate reductase (CTP) (RNTR3), EC 1.17.4.2
   CTP + Reduced thioredoxin => dCTP + H2O + Oxidized thioredoxin  (cytosol)
   Genes: CN70_RS04300

13. adenylate kinase (dCTP) (ADK8)
   AMP + dCTP <=> ADP + dCDP  (cytosol)
   Genes: 760777.3.223_17.peg

14. Cytidylate Kinase (dCMP) (CYTK2), EC 2.7.4.13, 2.7.4.14, 2.7.4.25
   ATP + dCMP <=> ADP + dCDP  (cytosol)
   Genes: CN70_RS10620

15. Nucleoside-Diphosphate Kinase (ATP:dCDP) (NDPK7), EC 2.7.4.6
   ATP + dCDP <=> ADP + dCTP  (cytosol)
   Genes: CN70_RS12315

16. Ribonucleoside-Diphosphate Reductase (CDP) (RNDR3), EC 1.17.4.1
   CDP + Reduced thioredoxin => dCDP + H2O + Oxidized thioredoxin  (cytosol)
   Genes: CN70_RS08830 and CN70_RS08835 and CN70_RS04095

17. Deoxyguanylate Kinase (dGMP:ATP) (DGK1), EC 2.7.4.12, 2.7.4.13, 2.7.4.8
   ATP + dGMP <=> ADP + dGDP  (cytosol)
   Genes: CN70_RS11230

18. adenylate kinase (dGTP) (ADK9)
   AMP + dGTP <=> ADP + dGDP  (cytosol)
   Genes: 760777.3.223_17.peg

19. Nucleoside-Diphosphate Kinase (ATP:dGDP) (NDPK5), EC 2.7.4.6
   ATP + dGDP <=> ADP + dGTP  (cytosol)
   Genes: CN70_RS12315

20. Deoxyuridine Kinase (ATP:Deoxyuridine) (DURIK1), EC 2.7.1.145, 2.7.1.21
   ATP + Deoxyuridine => ADP + dUMP + H+  (cytosol)
   Genes: CN70_RS08140

21. Thymidylate Synthase (TMDS), EC 2.1.1.45
   dUMP + 5,10-Methylenetetrahydrofolate => 7,8-Dihydrofolate + dTMP  (cytosol)
   Genes: 760777.3.628_20.peg

22. DTMP Kinase (DTMPK), EC 2.7.4.12, 2.7.4.13, 2.7.4.9
   ATP + dTMP => ADP + dTDP  (cytosol)
   Genes: CN70_RS07720

23. adenylate kinase (dTTP) (ADK10)
   AMP + dTTP <=> ADP + dTDP  (cytosol)
   Genes: 760777.3.223_17.peg

24. Nucleoside-Diphosphate Kinase (ATP:dTDP) (NDPK4), EC 2.7.4.6
   ATP + dTDP <=> ADP + dTTP  (cytosol)
   Genes: CN70_RS12315

25. Deoxyuridine Phosphorylase (DURIPP), EC 2.4.2.1, 2.4.2.2, 2.4.2.3, 2.4.2.4
   Deoxyuridine + phosphate <=> 2-Deoxy-D-ribose 1-phosphate + uracil  (cytosol)
   Genes: CN70_RS07220 or CN70_RS07200

26. Nucleoside-Diphosphate Kinase (ATP:GDP) (NDPK1), EC 2.7.4.6
   ATP + GDP <=> ADP + GTP  (cytosol)
   Genes: CN70_RS12315

27. Nucleoside-Diphosphate Kinase (ATP:UDP) (NDPK2), EC 2.7.4.6
   ATP + UDP <=> ADP + UTP  (cytosol)
   Genes: 760777.3.1850_16.peg

28. CTP Synthase (NH3) (CTPS1), EC 6.3.4.2
   ATP + Ammonium + UTP => ADP + CTP + 2 H+ + phosphate  (cytosol)
   Genes: CN70_RS05645

29. UTPcytidine 5-phosphotransferase (CYTDK4), EC 2.7.1.48
   Cytidine + UTP => CMP + H+ + UDP  (cytosol)
   Genes: CN70_RS08960

30. ribonucleoside-triphosphate reductase (UTP) (RNTR4), EC 1.17.4.2
   Reduced thioredoxin + UTP => dUTP + H2O + Oxidized thioredoxin  (cytosol)
   Genes: CN70_RS04300

31. adenylate kinase (dUTP) (ADK11)
   AMP + dUTP <=> ADP + dUDP  (cytosol)
   Genes: 760777.3.223_17.peg

32. Nucleoside-Diphosphate Kinase (ATP:dUDP) (NDPK6), EC 2.7.4.6
   ATP + dUDP <=> ADP + dUTP  (cytosol)
   Genes: CN70_RS12315

33. Uridine triphosphate:AMP phosphotransferase (UTPATPT), EC 2.7.4.10
   AMP + UTP <=> ADP + UDP  (cytosol)
   Genes: 760777.3.223_17.peg

34. guanosine-3,5-bis(diphosphate) 3-diphosphatase (PPGPPDP), EC 3.1.7.2
   H2O + Guanosine 3,5-bis(diphosphate) => GDP + Diphosphate  (cytosol)
   Genes: CN70_RS14335 or CN70_RS13185

35. Purine-Nucleoside Phosphorylase (Adenosine) (PUNP1), EC 2.4.2.1
   Adenosine + phosphate <=> Adenine + alpha-D-Ribose 1-phosphate  (cytosol)
   Genes: CN70_RS07220 or CN70_RS07200

36. Purine-Nucleoside Phosphorylase (Xanthosine) (PUNP7), EC 2.4.2.-, 2.4.2.1
   phosphate + xanthosine <=> alpha-D-Ribose 1-phosphate + Xanthine  (cytosol)
   Genes: CN70_RS07220 or CN70_RS07200

37. Ribonucleoside-Diphosphate Reductase (ADP) (RNDR1), EC 1.17.4.1
   ADP + Reduced thioredoxin => dADP + H2O + Oxidized thioredoxin  (cytosol)
   Genes: CN70_RS08835 and CN70_RS08830 and CN70_RS04095

38. adenylate kinase (dATP) (ADK7)
   AMP + dATP <=> ADP + dADP  (cytosol)
   Genes: 760777.3.223_17.peg

39. guanylate kinase (GMPdATP) (GK2), EC 2.7.4.8
   dATP + GMP <=> dADP + GDP  (cytosol)
   Genes: CN70_RS11230

40. Nucleoside-Diphosphate Kinase (ATP:dADP) (NDPK8), EC 2.7.4.6
   ATP + dADP <=> ADP + dATP  (cytosol)
   Genes: CN70_RS12315

41. ATP:AMP Phosphotransferase Ec:2.7.4.11 (r0345)
   ATP + dAMP(2-) <=> ADP + dADP  (cytosol)
   Genes: CN70_RS04435

42. Ribonucleoside-Diphosphate Reductase (GDP) (RNDR2), EC 1.17.4.1
   GDP + Reduced thioredoxin => dGDP + H2O + Oxidized thioredoxin  (cytosol)
   Genes: CN70_RS08830 and CN70_RS08835 and CN70_RS04095

43. Ribonucleoside-Diphosphate Reductase (UDP) (RNDR4), EC 1.17.4.1
   Reduced thioredoxin + UDP => dUDP + H2O + Oxidized thioredoxin  (cytosol)
   Genes: CN70_RS08835 and CN70_RS08830 and CN70_RS04095

44. ribonucleoside-triphosphate reductase (ATP) (RNTR1), EC 1.17.4.2
   ATP + Reduced thioredoxin => dATP + H2O + Oxidized thioredoxin  (cytosol)
   Genes: CN70_RS04300

45. ribonucleoside-triphosphate reductase (GTP) (RNTR2), EC 1.17.4.2
   GTP + Reduced thioredoxin => dGTP + H2O + Oxidized thioredoxin  (cytosol)
   Genes: CN70_RS04300

46. Thymidine Kinase (ATP:Thymidine) (TMDK1), EC 2.7.1.145, 2.7.1.21
   ATP + Thymidine => ADP + dTMP + H+  (cytosol)
   Genes: CN70_RS08140

47. UMP Kinase (UMPK), EC 2.7.4.14, 2.7.4.22, 2.7.4.4
   ATP + UMP <=> ADP + UDP  (cytosol)

48. Adenylosuccinate Synthase (ADSS), EC 6.3.4.4
   L-aspartate + GTP + IMP => N6-(1,2-Dicarboxyethyl)-AMP + GDP + 2 H+ + phosphate  (cytosol)
   Genes: 760777.3.5.peg

49. ITPcytidine 5-phosphotransferase (CYTDK3), EC 2.7.4.14
   Cytidine + ITP(3-) => CMP + H+ + IDP(3-)  (cytosol)
   Genes: CN70_RS10620

50. Nucleoside-Diphosphate Kinase (ATP:IDP) (NDPK9), EC 2.7.4.6
   ATP + IDP(3-) <=> ADP + ITP(3-)  (cytosol)
   Genes: CN70_RS12315

51. Guanylate Kinase (GMP:ATP) (GK1), EC 2.7.4.8
   ATP + GMP <=> ADP + GDP  (cytosol)
   Genes: CN70_RS11230

52. GMP Reductase (GMPR), EC 1.7.1.7
   GMP + 2 H+ + NADPH => IMP + NADP+ + Ammonium  (cytosol)
   Genes: 760777.3.1207.peg

53. IMP Dehydrogenase (IMPD), EC 1.1.1.205
   H2O + IMP + NAD+ => H+ + NADH + Xanthosine 5-phosphate  (cytosol)
   Genes: 760777.3.1339_21.peg

54. GMP Synthase (GMPS2), EC 6.3.5.2
   ATP + L-glutamine + H2O + Xanthosine 5-phosphate => AMP + L-glutamate + GMP + 2 H+ + Diphosphate  (cytosol)
   Genes: 760777.3.2184_17.peg